Glucan Metabolism in an organism or community that the file does not name
Subsystem of universal_model_io (krotlkpt/D_glgC_FBA), a genome-scale metabolic model of an organism or community that the file does not name. It holds 5 reactions.
The model file names no subsystems; reactions are grouped by the subsystem or pathway that their identifiers have in BiGG, VMH, KEGG or MetaCyc, so a group may be only a fragment of its pathway.

1. Glucan hydrolysis by beta-1,4- and beta-1,3 glucosidase (GLS2)
   Beta-1,3/1,4-glucan (Barley, n=6, Glc beta1->3,4 Glc) + 5 H2O -> 6 D-Glucose  (cytosol)

2. Glucan hydrolysis by beta-1,4- and beta-1,3 glucosidase (GLS2e)
   Beta-1,3/1,4-glucan (Barley, n=1500, Glc beta1->3,4 Glc) + 249 H2O -> 250 Beta-1,3/1,4-glucan (Barley, n=6, Glc beta1->3,4 Glc)  (extracellular space)

3. Glucan hydrolysis by beta-1,4- and beta-1,3 glucosidase (GLS3e)
   Beta-1,3/1,4-glucan (Barley, n=1500, Glc beta1->3,4 Glc) + 309 H2O -> 180 Beta-1,3/1,4-glucan (Barley, n=4, Glc beta1->3,4 Glc) + 130 Beta-1,3/1,4-glucan (Barley, n=6, Glc beta1->3,4 Glc)  (extracellular space)

4. Glucan hydrolysis by beta-1,4- and beta-1,3 glucosidase (GLS)
   Beta-1,3/1,4-glucan (Barley, n=4, Glc beta1->3,4 Glc) + 3 H2O -> 4 D-Glucose  (cytosol)

5. Glucan hydrolysis by beta-1,4- and beta-1,3 glucosidase (GLSe)
   Beta-1,3/1,4-glucan (Barley, n=1500, Glc beta1->3,4 Glc) + 374 H2O -> 375 Beta-1,3/1,4-glucan (Barley, n=4, Glc beta1->3,4 Glc)  (extracellular space)